Pathway: Metabolic pathways - Azotobacter vinelandii CA6 (part 4 of 10)
KEGG pathway avd01100
Organism: Azotobacter vinelandii CA6 (Prokaryotes > Bacteria > other Gammaproteobacteria > Azotobacter)
Genes are placed on KEGG's reference pathway by orthology. The organism may not use every step.

[Ornithine biosynthesis, glutamate => ornithine (module M00028, complete in this genome)]
(4) N-Acetyl-L-glutamate 5-semialdehyde <=> N-Acetylornithine. N-Acetylornithine + 2-Oxoglutarate <=> N-Acetyl-L-glutamate 5-semialdehyde + L-Glutamate (R02283, EC 2.6.1.11). Catalysed by acetylornithine/N-succinyldiaminopimelate aminotransferase: AvCA6_04730.
(5) N-Acetylornithine <=> L-Ornithine. N-Acetylornithine + H2O <=> Acetate + L-Ornithine (R00669, EC 3.5.1.16). Catalysed by acetylornithine deacetylase: argE (AvCA6_04910). Alternatively: N-Acetylornithine + L-Glutamate <=> L-Ornithine + N-Acetyl-L-glutamate (R02282, EC 2.3.1.35). Catalysed by glutamate N-acetyltransferase / amino-acid N-acetyltransferase: argJ.

[Pyrimidine deoxyribonucleotide biosynthesis, UDP => dTTP (module M00938, complete in this genome)]
(1) UDP <=> dUDP. Reaction R02018 (AvCA6_00810, nrdA, nrdB), as in step 7 of module M00053.
(2) dUDP <=> dUTP. Reaction R02331 (ndk), as in step 8 of module M00053.
(3) dUTP <=> dUMP. dUTP + H2O <=> dUMP + Diphosphate (R02100, EC 3.6.1.23). Catalysed by dUTP diphosphatase: dut (AvCA6_02920).
(4) dUMP <=> dTMP. dUMP + 5,10-Methylenetetrahydrofolate <=> Dihydrofolate + dTMP (R02101, EC 2.1.1.45). Catalysed by thymidylate synthase: thyA (AvCA6_48170).
(5) dTMP <=> dTDP. ATP + dTMP <=> ADP + dTDP (R02094, EC 2.7.4.9). Catalysed by dTMP kinase: tmk (AvCA6_14970).
(6) dTDP <=> dTTP. ATP + dTDP <=> ADP + dTTP (R02093, EC 2.7.4.6). Catalysed by nucleoside-diphosphate kinase: ndk.

[Adenine ribonucleotide degradation, AMP => Urate (module M00958, complete in this genome)]
(1) AMP <=> IMP. Reaction R00181. No gene is listed for this step.
(2) IMP <=> Inosine. IMP + H2O <=> Inosine + Orthophosphate (R01126, EC 3.1.3.5, 3.1.3.-). Catalysed by 5'-nucleotidase: AvCA6_00130; 5'/3'-nucleotidase: surE (AvCA6_38710); GMP/IMP 5'-nucleotidase: AvCA6_05480.
(3) From the substrate of step 1: AMP <=> Adenosine. AMP + H2O <=> Adenosine + Orthophosphate (R00183, EC 3.1.3.5). Catalysed by 5'-nucleotidase: AvCA6_00130; 5'/3'-nucleotidase: surE.
(4) Adenosine <=> Inosine. Adenosine + H2O <=> Inosine + Ammonia (R01560, EC 3.5.4.4). Catalysed by purine-nucleoside/S-methyl-5'-thioadenosine phosphorylase / adenosine deaminase: AvCA6_11950.
(5) Inosine <=> Hypoxanthine. Inosine + Orthophosphate <=> Hypoxanthine + alpha-D-Ribose 1-phosphate (R01863, EC 2.4.2.1). Catalysed by purine-nucleoside/S-methyl-5'-thioadenosine phosphorylase / adenosine deaminase: AvCA6_11950; purine/pyrimidine-nucleoside phosphorylase: AvCA6_29860.
(6) Hypoxanthine <=> Xanthine. Hypoxanthine + NAD+ + H2O <=> Xanthine + NADH + H+ (R01768, EC 1.17.1.4). Catalysed by xanthine dehydrogenase small subunit: xdhA (AvCA6_22290); xanthine dehydrogenase large subunit: xdhB (AvCA6_22280).
(7) Xanthine <=> Urate. Xanthine + NAD+ + H2O <=> Urate + NADH + H+ (R02103, EC 1.17.1.4). Catalysed by xanthine dehydrogenase small subunit: xdhA; xanthine dehydrogenase large subunit: xdhB.

[Guanine ribonucleotide biosynthesis, IMP => GDP,GTP (module M00050, complete in this genome)]
(1) IMP <=> Xanthosine 5'-phosphate. IMP + NAD+ + H2O <=> Xanthosine 5'-phosphate + NADH + H+ (R01130, EC 1.1.1.205). Catalysed by IMP dehydrogenase: AvCA6_39730.
(2) Xanthosine 5'-phosphate <=> GMP. ATP + Xanthosine 5'-phosphate + Ammonia <=> AMP + Diphosphate + GMP (R01230, EC 6.3.5.2). Catalysed by GMP synthase (glutamine-hydrolysing): AvCA6_33160, guaA (AvCA6_39720). Alternatively: ATP + Xanthosine 5'-phosphate + L-Glutamine + H2O <=> AMP + Diphosphate + GMP + L-Glutamate (R01231, EC 6.3.5.2). Catalysed by GMP synthase (glutamine-hydrolysing): AvCA6_33160, guaA.
(3) GMP <=> GDP. ATP + GMP <=> ADP + GDP (R00332, EC 2.7.4.8). Catalysed by guanylate kinase: gmk (AvCA6_02830).
(4) GDP <=> GTP. ATP + GDP <=> ADP + GTP (R00330, EC 2.7.4.6). Catalysed by nucleoside-diphosphate kinase: ndk.

[Pyrimidine ribonucleotide biosynthesis, UMP => UDP/UTP,CDP/CTP (module M00052, complete in this genome)]
(1) UMP <=> UDP. ATP + UMP <=> ADP + UDP (R00158, EC 2.7.4.22). Catalysed by uridylate kinase: pyrH (AvCA6_38970).
(2) UDP <=> UTP. ATP + UDP <=> ADP + UTP (R00156, EC 2.7.4.6). Catalysed by nucleoside-diphosphate kinase: ndk.
(3) UTP <=> CTP. ATP + UTP + Ammonia <=> ADP + Orthophosphate + CTP (R00571, EC 6.3.4.2). Catalysed by CTP synthase: pyrG (AvCA6_38810). Alternatively: ATP + UTP + L-Glutamine + H2O <=> ADP + Orthophosphate + CTP + L-Glutamate (R00573, EC 6.3.4.2). Catalysed by CTP synthase: pyrG.
(4) CTP <=> CDP. ATP + CDP <=> ADP + CTP (R00570, EC 2.7.4.6). Catalysed by nucleoside-diphosphate kinase: ndk.

[Tyrosine degradation, tyrosine => homogentisate (module M00044, complete in this genome)]
(1) L-Tyrosine <=> 3-(4-Hydroxyphenyl)pyruvate. L-Tyrosine + 2-Oxoglutarate <=> 3-(4-Hydroxyphenyl)pyruvate + L-Glutamate (R00734, EC 2.6.1.1, 2.6.1.57, 2.6.1.9). Catalysed by aspartate aminotransferase: AvCA6_21440; histidinol-phosphate aminotransferase: hisC, hisC2; aromatic-amino-acid transaminase: tyrB.
(2) 3-(4-Hydroxyphenyl)pyruvate <=> Homogentisate. 3-(4-Hydroxyphenyl)pyruvate + Oxygen <=> Homogentisate + CO2 (R02521, EC 1.13.11.27). Catalysed by 4-hydroxyphenylpyruvate dioxygenase: hppD (AvCA6_34750), hppD3 (AvCA6_50170).
(3) Homogentisate <=> 4-Maleylacetoacetate. Homogentisate + Oxygen <=> 4-Maleylacetoacetate (R02519, EC 1.13.11.5). Catalysed by homogentisate 1,2-dioxygenase: hmgA (AvCA6_15350).
(4) 4-Maleylacetoacetate <=> 4-Fumarylacetoacetate (R03181, EC 5.2.1.2). Catalysed by maleylacetoacetate isomerase: maiA (AvCA6_50200).
(5) 4-Fumarylacetoacetate <=> Acetoacetate + Fumarate. Acetoacetate + Fumarate <=> 4-Fumarylacetoacetate + H2O (R01364, EC 3.7.1.2). Catalysed by fumarylacetoacetase: fahA (AvCA6_50190).

[Histidine degradation, histidine => N-formiminoglutamate => glutamate (module M00045, complete in this genome)]
(1) L-Histidine <=> Urocanate. L-Histidine <=> Urocanate + Ammonia (R01168, EC 4.3.1.3). Catalysed by histidine ammonia-lyase: hutH (AvCA6_26290).
(2) Urocanate <=> 4-Imidazolone-5-propanoate. 4-Imidazolone-5-propanoate <=> Urocanate + H2O (R02914, EC 4.2.1.49). Catalysed by urocanate hydratase: hutU (AvCA6_26180).
(3) 4-Imidazolone-5-propanoate <=> N-Formimino-L-glutamate. 4-Imidazolone-5-propanoate + H2O <=> N-Formimino-L-glutamate (R02288, EC 3.5.2.7). Catalysed by imidazolonepropionase: hutI (AvCA6_26160).
(4) N-Formimino-L-glutamate <=> N-Formyl-L-glutamate. N-Formimino-L-glutamate + H2O <=> N-Formyl-L-glutamate + Ammonia (R02286, EC 3.5.3.13). Catalysed by formimidoylglutamate deiminase: hutF (AvCA6_26300).
(5) N-Formyl-L-glutamate <=> L-Glutamate. N-Formyl-L-glutamate + H2O <=> Formate + L-Glutamate (R00525, EC 3.5.1.68). Catalysed by N-formylglutamate deformylase: hutG (AvCA6_26150).

[NAD biosynthesis, aspartate => quinolinate => NAD (module M00115, complete in this genome)]
(1) L-Aspartate <=> Iminoaspartate. L-Aspartate + Oxygen <=> Iminoaspartate + Hydrogen peroxide (R00481, EC 1.4.3.16). Catalysed by L-aspartate oxidase: nadB (AvCA6_13650).
(2) Iminoaspartate <=> Quinolinate. Quinolinate + 2 H2O + Orthophosphate <=> Iminoaspartate + Glycerone phosphate (R04292, EC 2.5.1.72). Catalysed by quinolinate synthase: nadA (AvCA6_35390).
(3) Quinolinate <=> Nicotinate D-ribonucleotide. Nicotinate D-ribonucleotide + Diphosphate + CO2 <=> Quinolinate + 5-Phospho-alpha-D-ribose 1-diphosphate (R03348, EC 2.4.2.19). Catalysed by nicotinate-nucleotide pyrophosphorylase (carboxylating): nadC (AvCA6_12110).
(4) Nicotinate D-ribonucleotide <=> Deamino-NAD+. ATP + Nicotinate D-ribonucleotide <=> Diphosphate + Deamino-NAD+ (R03005, EC 2.7.7.18). Catalysed by nicotinate-nucleotide adenylyltransferase: nadD (AvCA6_08360).
(5) Deamino-NAD+ <=> NAD+. ATP + Deamino-NAD+ + L-Glutamine + H2O <=> AMP + Diphosphate + NAD+ + L-Glutamate (R00257, EC 6.3.5.1). Catalysed by NAD+ synthase (glutamine-hydrolysing): AvCA6_11920.

[Pantothenate biosynthesis, valine/L-aspartate => pantothenate (module M00119, complete in this genome)]
(1) L-Valine <=> 3-Methyl-2-oxobutanoic acid. Reaction R01214 (ilvE), as in step 5 of module M00019.
(2) 3-Methyl-2-oxobutanoic acid <=> 2-Dehydropantoate. 5,10-Methylenetetrahydrofolate + 3-Methyl-2-oxobutanoic acid + H2O <=> Tetrahydrofolate + 2-Dehydropantoate (R01226, EC 2.1.2.11). Catalysed by 3-methyl-2-oxobutanoate hydroxymethyltransferase: panB (AvCA6_42710), AvCA6_46440.
(3) 2-Dehydropantoate <=> (R)-Pantoate. (R)-Pantoate + NADP+ <=> 2-Dehydropantoate + NADPH + H+ (R02472, EC 1.1.1.169). Catalysed by 2-dehydropantoate 2-reductase: apbA (AvCA6_13400), AvCA6_45590.
(4) New starting compound: L-Aspartate <=> beta-Alanine. L-Aspartate <=> beta-Alanine + CO2 (R00489, EC 4.1.1.11). Catalysed by aspartate 1-decarboxylase: panD (AvCA6_42730).
(5) (R)-Pantoate + beta-Alanine <=> Pantothenate. ATP + (R)-Pantoate + beta-Alanine <=> AMP + Diphosphate + Pantothenate (R02473, EC 6.3.2.1). Catalysed by pantoate--beta-alanine ligase: panC (AvCA6_42720).

[Pentose phosphate pathway, non-oxidative phase, fructose-6P => ribose-5P (module M00007, complete in this genome)]
(1) D-Fructose 6-phosphate + D-Glyceraldehyde 3-phosphate <=> D-Erythrose 4-phosphate + D-Xylulose 5-phosphate (R01067, EC 2.2.1.1). Catalysed by transketolase: tktA-3 (AvCA6_05570), tktA-1 (AvCA6_22150), tktA-2 (AvCA6_27330).
(2) D-Erythrose 4-phosphate + D-Fructose 6-phosphate <=> Sedoheptulose 7-phosphate + D-Glyceraldehyde 3-phosphate. Sedoheptulose 7-phosphate + D-Glyceraldehyde 3-phosphate <=> D-Erythrose 4-phosphate + D-Fructose 6-phosphate (R08575, EC 2.2.1.2). Catalysed by transaldolase: talB-1 (AvCA6_22140), talB-2 (AvCA6_27340), talB-3 (AvCA6_32700).
(3) Sedoheptulose 7-phosphate + D-Glyceraldehyde 3-phosphate <=> D-Ribose 5-phosphate + D-Xylulose 5-phosphate (R01641, EC 2.2.1.1). Catalysed by transketolase: tktA-3, tktA-1, tktA-2.
(4) D-Xylulose 5-phosphate <=> D-Ribulose 5-phosphate. D-Ribulose 5-phosphate <=> D-Xylulose 5-phosphate (R01529, EC 5.1.3.1). Catalysed by ribulose-phosphate 3-epimerase: rpe (AvCA6_46660).
(5) D-Ribulose 5-phosphate <=> D-Ribose 5-phosphate. D-Ribose 5-phosphate <=> D-Ribulose 5-phosphate (R01056, EC 5.3.1.6). Catalysed by ribose 5-phosphate isomerase A: rpiA-1 (AvCA6_22160), rpiA-2 (AvCA6_48280); ribose 5-phosphate isomerase B: rpiB (AvCA6_22120).

[Coenzyme A biosynthesis, pantothenate => CoA (module M00120, complete in this genome)]
(1) Pantothenate <=> D-4'-Phosphopantothenate. ATP + Pantothenate <=> ADP + D-4'-Phosphopantothenate (R03018, EC 2.7.1.33). Catalysed by type III pantothenate kinase: coaX (AvCA6_06060).
(2) D-4'-Phosphopantothenate <=> (R)-4'-Phosphopantothenoyl-L-cysteine. CTP + D-4'-Phosphopantothenate + L-Cysteine <=> CMP + Diphosphate + (R)-4'-Phosphopantothenoyl-L-cysteine (R04231, EC 6.3.2.5). Catalysed by phosphopantothenoylcysteine decarboxylase / phosphopantothenate---cysteine ligase: coaBC (AvCA6_02930).
(3) (R)-4'-Phosphopantothenoyl-L-cysteine <=> Pantetheine 4'-phosphate. (R)-4'-Phosphopantothenoyl-L-cysteine <=> Pantetheine 4'-phosphate + CO2 (R03269, EC 4.1.1.36). Catalysed by phosphopantothenoylcysteine decarboxylase / phosphopantothenate---cysteine ligase: coaBC.
(4) Pantetheine 4'-phosphate <=> Dephospho-CoA. ATP + Pantetheine 4'-phosphate <=> Diphosphate + Dephospho-CoA (R03035, EC 2.7.7.3). Catalysed by pantetheine-phosphate adenylyltransferase: coaD (AvCA6_03490).
(5) Dephospho-CoA <=> CoA. ATP + Dephospho-CoA <=> ADP + CoA (R00130, EC 2.7.1.24). Catalysed by dephospho-CoA kinase: coaE (AvCA6_12060).

[Biotin biosynthesis, pimeloyl-ACP/CoA => biotin (module M00123, complete in this genome)]
(1) Pimeloyl-[acyl-carrier protein] <=> 8-Amino-7-oxononanoate. Pimeloyl-[acyl-carrier protein] + L-Alanine <=> 8-Amino-7-oxononanoate + Acyl-carrier protein + CO2 (R10124, EC 2.3.1.47). Catalysed by 8-amino-7-oxononanoate synthase: bioF (AvCA6_05990), AvCA6_44240.
(2) New starting compound: Pimeloyl-CoA <=> 8-Amino-7-oxononanoate. Pimeloyl-CoA + L-Alanine <=> 8-Amino-7-oxononanoate + CoA + CO2 (R03210, EC 2.3.1.47). Catalysed by 8-amino-7-oxononanoate synthase: bioF, AvCA6_44240.
(3) 8-Amino-7-oxononanoate <=> 7,8-Diaminononanoate. S-Adenosyl-L-methionine + 8-Amino-7-oxononanoate <=> S-Adenosyl-4-methylthio-2-oxobutanoate + 7,8-Diaminononanoate (R03231, EC 2.6.1.62). Catalysed by adenosylmethionine---8-amino-7-oxononanoate aminotransferase: bioA (AvCA6_03210).
(4) 7,8-Diaminononanoate <=> Dethiobiotin. ATP + 7,8-Diaminononanoate + CO2 <=> ADP + Orthophosphate + Dethiobiotin (R03182, EC 6.3.3.3). Catalysed by dethiobiotin synthetase: bioD (AvCA6_45930).
(5) Dethiobiotin <=> Biotin. Dethiobiotin + Sulfur donor + 2 S-Adenosyl-L-methionine + 2 e- + 2 H+ <=> Biotin + 2 L-Methionine + 2 5'-Deoxyadenosine (R01078, EC 2.8.1.6). Catalysed by biotin synthase: bioB (AvCA6_05980).

[Galactonate degradation, De Ley-Doudoroff pathway, galactonate => glycerate-3P (module M00552, complete in this genome)]
(1) D-Galactonate <=> 2-Dehydro-3-deoxy-D-galactonate. D-Galactonate <=> 2-Dehydro-3-deoxy-D-galactonate + H2O (R03033, EC 4.2.1.6). Catalysed by galactonate dehydratase: galD (AvCA6_51320).
(2) 2-Dehydro-3-deoxy-D-galactonate <=> 2-Dehydro-3-deoxy-6-phospho-D-galactonate. ATP + 2-Dehydro-3-deoxy-D-galactonate <=> ADP + 2-Dehydro-3-deoxy-6-phospho-D-galactonate (R03387, EC 2.7.1.58). Catalysed by 2-dehydro-3-deoxygalactonokinase: dgoK (AvCA6_51340).
(3) 2-Dehydro-3-deoxy-6-phospho-D-galactonate <=> D-Glyceraldehyde 3-phosphate. 2-Dehydro-3-deoxy-6-phospho-D-galactonate <=> Pyruvate + D-Glyceraldehyde 3-phosphate (R01064, EC 4.1.2.21). Catalysed by 2-dehydro-3-deoxyphosphogalactonate aldolase: dgoA (AvCA6_51330).
(4) D-Glyceraldehyde 3-phosphate <=> 3-Phospho-D-glyceroyl phosphate. Reaction R01061 (gapB), as in step 6 of module M00001.
(5) 3-Phospho-D-glyceroyl phosphate <=> 3-Phospho-D-glycerate. Reaction R01512 (pgk), as in step 7 of module M00001.

[Molybdenum cofactor biosynthesis, GTP => molybdenum cofactor (module M00880, complete in this genome)]
(1) GTP <=> (8S)-3',8-Cyclo-7,8-dihydroguanosine 5'-triphosphate. GTP + S-Adenosyl-L-methionine + Reduced acceptor <=> (8S)-3',8-Cyclo-7,8-dihydroguanosine 5'-triphosphate + 5'-Deoxyadenosine + L-Methionine + Acceptor (R09394, EC 4.1.99.22). Catalysed by GTP 3',8-cyclase: moaA (AvCA6_03850), moaA2 (AvCA6_30330), AvCA6_35520.
(2) (8S)-3',8-Cyclo-7,8-dihydroguanosine 5'-triphosphate <=> Precursor Z. (8S)-3',8-Cyclo-7,8-dihydroguanosine 5'-triphosphate + H2O <=> Precursor Z + Diphosphate (R11372, EC 4.6.1.17). Catalysed by cyclic pyranopterin monophosphate synthase: moaC (AvCA6_11260).
(3) Precursor Z <=> Molybdopterin. Precursor Z + 2 Thiocarboxy-[sulfur-carrier protein] <=> Molybdopterin + 2 Sulfur-carrier protein (R09395, EC 2.8.1.12). Catalysed by molybdopterin synthase catalytic subunit: moaE (AvCA6_11280).
(4) Molybdopterin <=> Adenylated molybdopterin. ATP + Molybdopterin <=> Diphosphate + Adenylated molybdopterin (R09726, EC 2.7.7.75). Catalysed by molybdopterin adenylyltransferase: moaB (AvCA6_14120).
(5) Adenylated molybdopterin <=> Molybdoenzyme molybdenum cofactor. Adenylated molybdopterin + Molybdate <=> Molybdoenzyme molybdenum cofactor + AMP + H2O (R09735, EC 2.10.1.1). Catalysed by molybdopterin molybdotransferase: moeA (AvCA6_14130).

[Adenine ribonucleotide biosynthesis, IMP => ADP,ATP (module M00049, complete in this genome)]
(1) IMP <=> N6-(1,2-Dicarboxyethyl)-AMP. GTP + IMP + L-Aspartate <=> GDP + Orthophosphate + N6-(1,2-Dicarboxyethyl)-AMP (R01135, EC 6.3.4.4). Catalysed by adenylosuccinate synthase: purA (AvCA6_07600).
(2) N6-(1,2-Dicarboxyethyl)-AMP <=> AMP. N6-(1,2-Dicarboxyethyl)-AMP <=> Fumarate + AMP (R01083, EC 4.3.2.2). Catalysed by adenylosuccinate lyase: purB.
(3) AMP <=> ADP. ATP + AMP <=> 2 ADP (R00127, EC 2.7.4.3). Catalysed by adenylate kinase: adk (AvCA6_39280).
(4) ADP <=> ATP. ATP + NDP <=> ADP + Nucleoside triphosphate (R00331, EC 2.7.4.6). Catalysed by nucleoside-diphosphate kinase: ndk.

[CMP-KDO biosynthesis, ribulose-5P => CMP-KDO (module M00063, complete in this genome)]
(1) D-Ribulose 5-phosphate <=> D-Arabinose 5-phosphate. D-Arabinose 5-phosphate <=> D-Ribulose 5-phosphate (R01530, EC 5.3.1.13). Catalysed by arabinose-5-phosphate isomerase: kpsF (AvCA6_12840).
(2) D-Arabinose 5-phosphate <=> 3-Deoxy-D-manno-octulosonate 8-phosphate. 3-Deoxy-D-manno-octulosonate 8-phosphate + Orthophosphate <=> Phosphoenolpyruvate + D-Arabinose 5-phosphate + H2O (R03254, EC 2.5.1.55). Catalysed by 2-dehydro-3-deoxyphosphooctonate aldolase (KDO 8-P synthase): kdsA (AvCA6_24680), kdsA2 (AvCA6_38800).
(3) 3-Deoxy-D-manno-octulosonate 8-phosphate <=> 3-Deoxy-D-manno-octulosonate. 3-Deoxy-D-manno-octulosonate 8-phosphate + H2O <=> 3-Deoxy-D-manno-octulosonate + Orthophosphate (R03350, EC 3.1.3.45). Catalysed by 3-deoxy-D-manno-octulosonate 8-phosphate phosphatase (KDO 8-P phosphatase): AvCA6_12830.
(4) 3-Deoxy-D-manno-octulosonate <=> CMP-3-deoxy-D-manno-octulosonate. CTP + 3-Deoxy-D-manno-octulosonate <=> Diphosphate + CMP-3-deoxy-D-manno-octulosonate (R03351, EC 2.7.7.38). Catalysed by 3-deoxy-manno-octulosonate cytidylyltransferase (CMP-KDO synthetase): kdsB (AvCA6_14780).

[Entner-Doudoroff pathway, glucose-6P => glyceraldehyde-3P + pyruvate (module M00008, complete in this genome)]
(1) beta-D-Glucose 6-phosphate <=> D-Glucono-1,5-lactone 6-phosphate. beta-D-Glucose 6-phosphate + NADP+ <=> D-Glucono-1,5-lactone 6-phosphate + NADPH + H+ (R02736, EC 1.1.1.363, 1.1.1.49). Catalysed by glucose-6-phosphate 1-dehydrogenase: zwf-4 (AvCA6_02020), zwf-3 (AvCA6_16620), zwf-2 (AvCA6_17630), zwf-1 (AvCA6_27260).
(2) D-Glucono-1,5-lactone 6-phosphate <=> 6-Phospho-D-gluconate. D-Glucono-1,5-lactone 6-phosphate + H2O <=> 6-Phospho-D-gluconate (R02035, EC 3.1.1.31). Catalysed by 6-phosphogluconolactonase: pgl-1 (AvCA6_15710), pgl-2 (AvCA6_17640); 6-phosphogluconolactonase: ybhE (AvCA6_27450).
(3) 6-Phospho-D-gluconate <=> 2-Dehydro-3-deoxy-6-phospho-D-gluconate. 6-Phospho-D-gluconate <=> 2-Dehydro-3-deoxy-6-phospho-D-gluconate + H2O (R02036, EC 4.2.1.12). Catalysed by phosphogluconate dehydratase: edd-1 (AvCA6_15680), edd-2 (AvCA6_27280).
(4) 2-Dehydro-3-deoxy-6-phospho-D-gluconate <=> D-Glyceraldehyde 3-phosphate + Pyruvate (R05605, EC 4.1.2.14). Catalysed by 2-dehydro-3-deoxyphosphogluconate aldolase / (4S)-4-hydroxy-2-oxoglutarate aldolase: eda-2 (AvCA6_15720), eda-1 (AvCA6_27250), AvCA6_34340.

[Assimilatory sulfate reduction, sulfate => H2S (module M00176, complete in this genome)]
(1) Sulfate <=> Adenylyl sulfate. ATP + Sulfate <=> Diphosphate + Adenylyl sulfate (R00529, EC 2.7.7.4). Catalysed by bifunctional enzyme CysN/CysC: cysN (AvCA6_12980); sulfate adenylyltransferase subunit 2: cysD (AvCA6_12970).
(2) Adenylyl sulfate <=> 3'-Phosphoadenylyl sulfate. ATP + Adenylyl sulfate <=> ADP + 3'-Phosphoadenylyl sulfate (R00509, EC 2.7.1.25). Catalysed by adenylylsulfate kinase: cysC2 (AvCA6_00500), cysC1 (AvCA6_16180), AvCA6_24694; bifunctional enzyme CysN/CysC: cysN.
(3) 3'-Phosphoadenylyl sulfate <=> Sulfite. Thioredoxin + 3'-Phosphoadenylyl sulfate <=> Thioredoxin disulfide + Sulfite + Adenosine 3',5'-bisphosphate (R02021, EC 1.8.4.8). Catalysed by phosphoadenosine phosphosulfate reductase: cysH (AvCA6_23150).
(4) Sulfite <=> Hydrogen sulfide. Hydrogen sulfide + 3 NADP+ + 3 H2O <=> Sulfite + 3 NADPH + 3 H+ (R00858, EC 1.8.1.2). Catalysed by sulfite reductase (NADPH) flavoprotein alpha-component: AvCA6_12370, AvCA6_12440; sulfite reductase (NADPH) hemoprotein beta-component: cysI (AvCA6_27520).

[Glycine cleavage system (module M00621, complete in this genome)]
(1) Glycine + Lipoylprotein <=> [Protein]-S8-aminomethyldihydrolipoyllysine + CO2 (R03425, EC 1.4.4.2). Catalysed by glycine cleavage system P protein (glycine dehydrogenase): gcvP2 (AvCA6_26020), gcvP1 (AvCA6_47260).
(2) [Protein]-S8-aminomethyldihydrolipoyllysine + Tetrahydrofolate <=> Dihydrolipoylprotein + 5,10-Methylenetetrahydrofolate + Ammonia (R04125, EC 2.1.2.10). Catalysed by glycine cleavage system T protein (aminomethyltransferase): gcvT3 (AvCA6_26050), gcvT2 (AvCA6_31840), gcvT (AvCA6_47280).
(3) Dihydrolipoylprotein <=> Lipoylprotein. Dihydrolipoylprotein + NAD+ <=> Lipoylprotein + NADH + H+ (R03815, EC 1.8.1.4). Catalysed by dihydrolipoyl dehydrogenase: lpdA.
(4) From the substrate of step 2: Glycine + Tetrahydrofolate <=> Ammonia + 5,10-Methylenetetrahydrofolate. Glycine + Tetrahydrofolate + NAD+ <=> 5,10-Methylenetetrahydrofolate + Ammonia + CO2 + NADH + H+ (R01221, EC 1.4.1.27). Catalysed by glycine cleavage system P protein (glycine dehydrogenase): gcvP2, gcvP1; dihydrolipoyl dehydrogenase: lpdA; glycine cleavage system T protein (aminomethyltransferase): gcvT3, gcvT2, gcvT; glycine cleavage system H protein: gcvH (AvCA6_47270).

[Leucine biosynthesis, 2-oxoisovalerate => 2-oxoisocaproate (module M00432, complete in this genome)]
(1) 3-Methyl-2-oxobutanoic acid + Acetyl-CoA <=> alpha-Isopropylmalate. alpha-Isopropylmalate + CoA <=> Acetyl-CoA + 3-Methyl-2-oxobutanoic acid + H2O (R01213, EC 2.3.3.13). Catalysed by 2-isopropylmalate synthase: AvCA6_40120, leuA (AvCA6_42440).
(2) alpha-Isopropylmalate => (2R,3S)-3-Isopropylmalate. alpha-Isopropylmalate <=> 2-Isopropylmaleate + H2O (R03968, EC 4.2.1.33). Catalysed by 3-isopropylmalate/(R)-2-methylmalate dehydratase large subunit: leuC2 (AvCA6_09810), leuC (AvCA6_34280); 3-isopropylmalate/(R)-2-methylmalate dehydratase small subunit: leuD2 (AvCA6_09800), leuD (AvCA6_34270). Then: (2R,3S)-3-Isopropylmalate <=> 2-Isopropylmaleate + H2O (R04001, EC 4.2.1.33). Catalysed by 3-isopropylmalate/(R)-2-methylmalate dehydratase large subunit: leuC2, leuC; 3-isopropylmalate/(R)-2-methylmalate dehydratase small subunit: leuD2, leuD.
(3) (2R,3S)-3-Isopropylmalate <=> 4-Methyl-2-oxopentanoate. (2R,3S)-3-Isopropylmalate + NAD+ <=> (2S)-2-Isopropyl-3-oxosuccinate + NADH + H+ (R04426, EC 1.1.1.85). Catalysed by 3-isopropylmalate dehydrogenase: leuB (AvCA6_34260). Then: 4-Methyl-2-oxopentanoate + CO2 <=> (2S)-2-Isopropyl-3-oxosuccinate (R01652). Non-enzymatic.

[Fatty acid biosynthesis, initiation (module M00082, complete in this genome)]
(1) Acetyl-CoA <=> Malonyl-CoA. ATP + Acetyl-CoA + HCO3- <=> ADP + Orthophosphate + Malonyl-CoA (R00742, EC 6.4.1.2). Catalysed by acetyl-CoA carboxylase, biotin carboxylase subunit: accC (AvCA6_06950); acetyl-CoA carboxylase carboxyl transferase subunit alpha: accA (AvCA6_38830); acetyl-CoA carboxylase carboxyl transferase subunit beta: accD (AvCA6_34190); acetyl-CoA carboxylase biotin carboxyl carrier protein: accB (AvCA6_06960).
(2) Malonyl-CoA <=> Malonyl-[acyl-carrier protein]. Malonyl-CoA + Acyl-carrier protein <=> CoA + Malonyl-[acyl-carrier protein] (R01626, EC 2.3.1.39). Catalysed by [acyl-carrier-protein] S-malonyltransferase: fabD (AvCA6_14910).
(3) From the substrate of step 1: Acetyl-CoA <=> Acetyl-[acyl-carrier protein]. Reaction R01624. No gene is listed for this step.
(4) Acetyl-[acyl-carrier protein] + Malonyl-[acyl-carrier protein] <=> Acetoacetyl-[acp]. Reaction R04355 (fabB, fabF), as in step 1 of module M00083.
  Alternative to steps 3-4: Acetyl-CoA + Malonyl-[acyl-carrier protein] <=> Acetoacetyl-[acp]. Acetyl-CoA + Malonyl-[acyl-carrier protein] <=> Acetoacetyl-[acp] + CoA + CO2 (R10707, EC 2.3.1.180). Catalysed by acetoacetyl-[acyl-carrier protein] synthase: AvCA6_05510.

[dTDP-L-Rha biosynthesis, Glc-1P => dTDP-L-Rha (module M00793, complete in this genome)]
(1) D-Glucose 1-phosphate <=> dTDP-glucose. dTTP + D-Glucose 1-phosphate <=> Diphosphate + dTDP-glucose (R02328, EC 2.7.7.24). Catalysed by glucose-1-phosphate thymidylyltransferase: rfbA (AvCA6_15940).
(2) dTDP-glucose <=> dTDP-4-oxo-6-deoxy-D-glucose. dTDP-glucose <=> dTDP-4-oxo-6-deoxy-D-glucose + H2O (R06513, EC 4.2.1.46). Catalysed by dTDP-glucose 4,6-dehydratase: rfbB (AvCA6_15920).
(3) dTDP-4-oxo-6-deoxy-D-glucose <=> dTDP-4-dehydro-beta-L-rhamnose (R06514, EC 5.1.3.13). Catalysed by dTDP-4-dehydrorhamnose 3,5-epimerase: rfbC (AvCA6_15950), rfbC2 (AvCA6_27760).
(4) dTDP-4-dehydro-beta-L-rhamnose <=> dTDP-L-rhamnose. dTDP-L-rhamnose + NADP+ <=> dTDP-4-dehydro-beta-L-rhamnose + NADPH + H+ (R02777, EC 1.1.1.133). Catalysed by dTDP-4-dehydrorhamnose reductase: AvCA6_06570, rfbD (AvCA6_15930).

[Lipoic acid biosynthesis, plants and bacteria, octanoyl-ACP => dihydrolipoyl-E2/H (module M00881, complete in this genome)]
(1) Octanoyl-[acp] <=> [Lipoyl-carrier protein E2]-N6-octanoyl-L-lysine. Octanoyl-[acp] + Lipoyl-carrier protein E2 <=> [Lipoyl-carrier protein E2]-N6-octanoyl-L-lysine + Acyl-carrier protein (R12427, EC 2.3.1.181). Catalysed by lipoyl(octanoyl) transferase: lipB (AvCA6_08450).
(2) [Lipoyl-carrier protein E2]-N6-octanoyl-L-lysine <=> Enzyme N6-(dihydrolipoyl)lysine. [Lipoyl-carrier protein E2]-N6-octanoyl-L-lysine + [Fe-S] cluster scaffold protein carrying a [4Fe-4S]2+ cluster + 2 S-Adenosyl-L-methionine + 2 Reduced [2Fe-2S] ferredoxin + 8 H+ <=> Enzyme N6-(dihydrolipoyl)lysine + [Fe-S] cluster scaffold protein + 2 Hydrogen sulfide + 4 Fe2+ + 2 L-Methionine + 2 5'-Deoxyadenosine + 2 Oxidized [2Fe-2S] ferredoxin (R12423, EC 2.8.1.8). Catalysed by lipoyl synthase: lipA (AvCA6_08460).
(3) From the substrate of step 1: Octanoyl-[acp] <=> [Glycine cleavage system H]-N6-octanoyl-L-lysine. Octanoyl-[acp] + Glycine cleavage system H <=> [Glycine cleavage system H]-N6-octanoyl-L-lysine + Acyl-carrier protein (R12428, EC 2.3.1.181). Catalysed by lipoyl(octanoyl) transferase: lipB.
(4) [Glycine cleavage system H]-N6-octanoyl-L-lysine <=> Dihydrolipoylprotein. [Glycine cleavage system H]-N6-octanoyl-L-lysine + [Fe-S] cluster scaffold protein carrying a [4Fe-4S]2+ cluster + 2 S-Adenosyl-L-methionine + 2 Reduced [2Fe-2S] ferredoxin + 8 H+ <=> Dihydrolipoylprotein + [Fe-S] cluster scaffold protein + 2 Hydrogen sulfide + 4 Fe2+ + 2 L-Methionine + 2 5'-Deoxyadenosine + 2 Oxidized [2Fe-2S] ferredoxin (R12424, EC 2.8.1.8). Catalysed by lipoyl synthase: lipA.

[Guanine ribonucleotide degradation, GMP => Urate (module M00959, complete in this genome)]
(1) GMP <=> Guanosine. GMP + H2O <=> Guanosine + Orthophosphate (R01227, EC 3.1.3.5, 3.1.3.-). Catalysed by 5'-nucleotidase: AvCA6_00130; 5'/3'-nucleotidase: surE; GMP/IMP 5'-nucleotidase: AvCA6_05480.
(2) Guanosine <=> Guanine. Guanosine + Orthophosphate <=> Guanine + alpha-D-Ribose 1-phosphate (R02147, EC 2.4.2.1). Catalysed by purine-nucleoside/S-methyl-5'-thioadenosine phosphorylase / adenosine deaminase: AvCA6_11950; purine/pyrimidine-nucleoside phosphorylase: AvCA6_29860.
(3) Guanine <=> Xanthine. Guanine + H2O <=> Xanthine + Ammonia (R01676, EC 3.5.4.3). Catalysed by guanine deaminase: AvCA6_22260.
(4) Xanthine <=> Urate. Reaction R02103 (xdhA, xdhB), as in step 7 of module M00958.

[UDP-GalNAcA biosynthesis, UDP-GlcNAc => UDP-GalNAcA (module M01036, complete in this genome)]
(1) UDP-N-acetyl-alpha-D-glucosamine <=> UDP-N-acetyl-2-amino-2-deoxy-D-glucuronate. UDP-N-acetyl-alpha-D-glucosamine + 2 NAD+ + H2O <=> UDP-N-acetyl-2-amino-2-deoxy-D-glucuronate + 2 NADH + 2 H+ (R00421, EC 1.1.1.136). Catalysed by UDP-N-acetyl-D-glucosamine/UDP-N-acetyl-D-galactosamine dehydrogenase: wbpO (AvCA6_29910).
(2) UDP-N-acetyl-2-amino-2-deoxy-D-glucuronate <=> UDP-N-acetyl-D-galactosaminuronic acid (R08706, EC 5.1.3.45). Catalysed by UDP-N-acetylglucosamine/UDP-N-acetyl-alpha-D-glucosaminouronate 4-epimerase: wbpP (AvCA6_29920).
(3) From the substrate of step 1: UDP-N-acetyl-alpha-D-glucosamine <=> UDP-N-acetyl-D-galactosamine (R00418, EC 5.1.3.7). Catalysed by UDP-N-acetylglucosamine/UDP-N-acetyl-alpha-D-glucosaminouronate 4-epimerase: wbpP.
(4) UDP-N-acetyl-D-galactosamine <=> UDP-N-acetyl-D-galactosaminuronic acid. UDP-N-acetyl-D-galactosamine + 2 NAD+ + H2O <=> UDP-N-acetyl-D-galactosaminuronic acid + 2 NADH + 2 H+ (R06894, EC 1.1.1.-). Catalysed by UDP-N-acetyl-D-glucosamine/UDP-N-acetyl-D-galactosamine dehydrogenase: wbpO.

[UDP-MurNAc biosynthesis, anhMurNAc => UDP-MurNAc (module M00996, complete in this genome)]
(1) 1,6-Anhydro-N-acetyl-beta-muramate <=> N-Acetylmuramic acid 6-phosphate. ATP + 1,6-Anhydro-N-acetyl-beta-muramate + H2O <=> ADP + N-Acetylmuramic acid 6-phosphate (R12755, EC 2.7.1.170). Catalysed by anhydro-N-acetylmuramic acid kinase: anmK (AvCA6_46010).
(2) N-Acetylmuramic acid 6-phosphate <=> N-Acetylmuramate. N-Acetylmuramic acid 6-phosphate + H2O <=> N-Acetylmuramate + Orthophosphate (R11785, EC 3.1.3.105). Catalysed by N-acetyl-D-muramate 6-phosphate phosphatase: gph (AvCA6_15750).
(3) N-Acetylmuramate <=> N-Acetylmuramic acid alpha-1-phosphate. N-Acetylmuramate + ATP <=> N-Acetylmuramic acid alpha-1-phosphate + ADP (R11024, EC 2.7.1.221). Catalysed by N-acetylmuramate 1-kinase: AvCA6_46790.
(4) N-Acetylmuramic acid alpha-1-phosphate <=> UDP-N-acetylmuramate. N-Acetylmuramic acid alpha-1-phosphate + UTP <=> UDP-N-acetylmuramate + Diphosphate (R11025, EC 2.7.7.99). Catalysed by N-acetyl-alpha-D-muramate 1-phosphate uridylyltransferase: AvCA6_46780.

[Serine biosynthesis, glycerate-3P => serine (module M00020, complete in this genome)]
(1) 3-Phospho-D-glycerate <=> 3-Phosphonooxypyruvate. 3-Phospho-D-glycerate + NAD+ <=> 3-Phosphonooxypyruvate + NADH + H+ (R01513, EC 1.1.1.95). Catalysed by D-3-phosphoglycerate dehydrogenase / 2-oxoglutarate reductase: AvCA6_39750, serA (AvCA6_48330).
(2) 3-Phosphonooxypyruvate <=> O-Phospho-L-serine. O-Phospho-L-serine + 2-Oxoglutarate <=> 3-Phosphonooxypyruvate + L-Glutamate (R04173, EC 2.6.1.52). Catalysed by phosphoserine aminotransferase: serC.
